Cardiolipin Biosynthesis CL(12:0/12:0/15:1(9Z)/23:1(9Z)) (PW005945)

Organism: Saccharomyces cerevisiae S288C
Source: YMDB

Reactions of these enzymes among the pathway's metabolites:
1. PA(12:0/12:0) + Hydrogen Ion + Cytidine triphosphate => Pyrophosphate + CDP-DG(12:0/12:0); enzyme: Phosphatidate cytidylyltransferase (CDS1), Phosphatidate cytidylyltransferase, mitochondrial (TAM41)
2. CDP-DG(12:0/12:0) + Glycerol 3-phosphate => PGP(12:0/12:0) + Hydrogen Ion + Cytidine monophosphate; enzyme: CDP-diacylglycerol--glycerol-3-phosphate 3-phosphatidyltransferase (PGS1)
3. PGP(12:0/12:0) + Water => Phosphate + PG(12:0/12:0); enzyme: Phosphatidylglycerophosphatase GEP4, mitochondrial (GEP4)
4. PG(12:0/12:0) + CDP-DG(15:1(9Z)/23:1(9Z)) => Cytidine monophosphate + Hydrogen Ion + CL(12:0/12:0/15:1(9Z)/23:1(9Z)); enzyme: Cardiolipin synthase (CRD1)
5. CL(12:0/12:0/15:1(9Z)/23:1(9Z)) => 1-MLCL(0:0/16:0/16:0/16:0); enzyme: Cld1p (N1P9W4)
6. 2-MLCL(16:0/16:0/16:0/0:0) => CL(12:0/12:0/15:1(9Z)/23:1(9Z)); enzyme: Taz1p (N1NWI7)

Proteins:
Probable 1-acyl-sn-glycerol-3-phosphate acyltransferase (SLC1, YDL052C, P33333); Glycerol-3-phosphate O-acyltransferase 1 (GPT1, YBL011W, P32784); Glycerol-3-phosphate O-acyltransferase 2 (GPT2, YKR067W, P36148); Lysophospholipid acyltransferase (ALE1, YOR175C, Q08548); CDP-diacylglycerol--glycerol-3-phosphate 3-phosphatidyltransferase (PGS1, YCL004W, P25578); Phosphatidate cytidylyltransferase (CDS1, YBR029C, P38221); Cardiolipin synthase (CRD1, YDL142C, Q07560); Lipase 5 (TGL5, YOR081C, Q12043); Lipase 4 (TGL4, YKR089C, P36165); Phosphatidylglycerophosphatase GEP4, mitochondrial (GEP4, YHR100C, P38812); Taz1p (N1NWI7); Cld1p (N1P9W4); Mitochondrial distribution and morphology protein 35 (MDM35, YKL053C-A, O60200); Mitochondrial distribution and morphology protein 10 (MDM10, YAL010C, P18409); Maintenance of mitochondrial morphology protein 1 (MMM1, YLL006W, P41800); Mitochondrial distribution and morphology protein 34 (MDM34, YGL219C, P53083); Phosphatidate cytidylyltransferase, mitochondrial (TAM41, YGR046W, P53230); Protein UPS1, mitochondrial (UPS1, YLR193C, Q05776); Lysophosphatidic acid:oleoyl-CoA acyltransferase 1 (LOA1, YPR139C, Q06508); Mitochondrial distribution and morphology protein 12 (MDM12, YOL009C, Q92328)

Metabolites:
Coenzyme A; Glycerol 3-phosphate; Pyrophosphate; LPA(16:0/0:0); Cytidine triphosphate; Palmityl-CoA; Dihydroxyacetone phosphate; Cytidine monophosphate; NADPH; NADP; hexadec-2-enoyl-CoA; palmitoyl-CoA; hydron; water; phosphate; PA(16:0/16:1(9Z)); CL(12:0/12:0/15:1(9Z)/23:1(9Z)); 1-MLCL(0:0/16:0/16:0/16:0); 2-MLCL(16:0/16:0/16:0/0:0); CDP-DG(12:0/12:0); CDP-DG(15:1(9Z)/23:1(9Z)); PA(12:0/12:0); PG(12:0/12:0); Glycerone phosphate; PGP(12:0/12:0)